EMBL GEMs Staphylococcus equorum KS1039: Inorganic Ion Transport and Metabolism
Organism: Staphylococcus equorum KS1039
11 reactions and 4 genes.
The model file names no subsystems; reactions are grouped by the subsystem or pathway that their identifiers have in BiGG, VMH, KEGG or MetaCyc, so a group may be only a fragment of its pathway.

1. Cadmium (+2) transport in via permease (no H+) (CD2tpp)
   Cadmium [periplasm] → Cadmium [cytosol]
   Genes: I6I25_RS08760

2. Cobalt transport in via permease (no H+) (COBALT2tpp)
   Co2+ [periplasm] → Co2+ [cytosol]
   Genes: I6I25_RS08760

3. Copper transport in via permease (no H+) (CU2tpp)
   Cu2+ [periplasm] → Cu2+ [cytosol]
   Genes: I6I25_RS08760

4. FMNH2-dependent monooxygenase (methanesulfonate) (FDMO2), EC 1.14.14.5
   Reduced FMN + Methanesulfonate + O2 → Formaldehyde + FMN + H+ + H2O + Sulfite  (cytosol)
   Genes: WP_056935558.1

5. FMNH2-dependent monooxygenase (butanesulfonate) (FDMO4), EC 1.14.14.5
   Butanesulfonate + Reduced FMN + O2 → Butanal + FMN + H+ + H2O + Sulfite  (cytosol)
   Genes: WP_056935558.1

6. Ferrioxamine Fe III reduction and offloading (FEROXBFER3)
   Reduced riboflavin + 2 Ferrioxamine-B-fe → 2 Fe2+ + 2 H+ + Riboflavin + 2 Ferrioxamine-B  (cytosol)

7. Potassium transport out via proton antiport (periplasm) (Kt3pp)
   Potassium [cytosol] + H+ [periplasm] → H+ [cytosol] + Potassium [periplasm]
   Genes: WP_002506851.1

8. Sodium transport out via proton antiport (cytoplasm to periplasm) (NAt3pp)
   Sodium [cytosol] + H+ [periplasm] → H+ [cytosol] + Sodium [periplasm]
   Genes: WP_002506701.1 or WP_002506851.1

9. Ammonia reversible transport (periplasm) (NH4tpp)
   Ammonium [periplasm] ⇌ Ammonium [cytosol]
   Genes: none (spontaneous)

10. Phosphate reversible transport via symport (periplasm) (PIt2rpp)
   H+ [periplasm] + Phosphate [periplasm] ⇌ H+ [cytosol] + Phosphate [cytosol]

11. Zinc transport in via permease (no H+) (ZN2tpp)
   Zinc [periplasm] → Zinc [cytosol]
   Genes: I6I25_RS08760